Biosynthesis of nucleotide sugars - Campylobacter coli RM4661
KEGG pathway ccy01250
Organism: Campylobacter coli RM4661 (Prokaryotes > Bacteria > Campylobacterota > Campylobacter)
Genes are placed on KEGG's reference pathway by orthology. The organism may not use every step.
Class: Pathway map

[UDP-MurNAc biosynthesis, Fru-6P => UDP-MurNAc (module M00995, complete in this genome)]
Step 1: D-Fructose 6-phosphate => D-Glucosamine 6-phosphate. L-Glutamine + D-Fructose 6-phosphate <=> L-Glutamate + D-Glucosamine 6-phosphate (R00768, EC 2.6.1.16). Catalysed by glutamine---fructose-6-phosphate transaminase (isomerizing): YSS_07400.
Step 2: D-Glucosamine 6-phosphate => alpha-D-Glucosamine 1-phosphate. alpha-D-Glucosamine 1-phosphate <=> D-Glucosamine 6-phosphate (R02060, EC 5.4.2.10). Catalysed by phosphoglucosamine mutase: YSS_01575.
Step 3: alpha-D-Glucosamine 1-phosphate => N-Acetyl-alpha-D-glucosamine 1-phosphate. Acetyl-CoA + alpha-D-Glucosamine 1-phosphate <=> CoA + N-Acetyl-alpha-D-glucosamine 1-phosphate (R05332, EC 2.3.1.157). Catalysed by bifunctional UDP-N-acetylglucosamine pyrophosphorylase / glucosamine-1-phosphate N-acetyltransferase: glmU (YSS_04105).
Step 4: N-Acetyl-alpha-D-glucosamine 1-phosphate => UDP-N-acetyl-alpha-D-glucosamine. UTP + N-Acetyl-alpha-D-glucosamine 1-phosphate <=> Diphosphate + UDP-N-acetyl-alpha-D-glucosamine (R00416, EC 2.7.7.23). Catalysed by bifunctional UDP-N-acetylglucosamine pyrophosphorylase / glucosamine-1-phosphate N-acetyltransferase: glmU.
Step 5: UDP-N-acetyl-alpha-D-glucosamine => UDP-N-acetyl-3-(1-carboxyvinyl)-D-glucosamine. Phosphoenolpyruvate + UDP-N-acetyl-alpha-D-glucosamine <=> UDP-N-acetyl-3-(1-carboxyvinyl)-D-glucosamine + Orthophosphate (R00660, EC 2.5.1.7). Catalysed by UDP-N-acetylglucosamine 1-carboxyvinyltransferase: YSS_04695.
Step 6: UDP-N-acetyl-3-(1-carboxyvinyl)-D-glucosamine => UDP-N-acetylmuramate. UDP-N-acetylmuramate + NAD+ <=> UDP-N-acetyl-3-(1-carboxyvinyl)-D-glucosamine + NADH + H+ (R03191, EC 1.3.1.98). Catalysed by UDP-N-acetylmuramate dehydrogenase: murB (YSS_09540). Alternatively: UDP-N-acetylmuramate + NADP+ <=> UDP-N-acetyl-3-(1-carboxyvinyl)-D-glucosamine + NADPH + H+ (R03192, EC 1.3.1.98). Catalysed by UDP-N-acetylmuramate dehydrogenase: murB.

[CMP-Pse5Ac7Ac biosynthesis, UDP-GlcNAc => CMP-Pse5Ac7Ac (module M01007, complete in this genome)]
Step 1: UDP-N-acetyl-alpha-D-glucosamine => UDP-2-acetamido-2,6-dideoxy-beta-L-arabino-hexos-4-ulose. UDP-N-acetyl-alpha-D-glucosamine <=> UDP-2-acetamido-2,6-dideoxy-beta-L-arabino-hexos-4-ulose + H2O (R09697, EC 4.2.1.115). Catalysed by UDP-N-acetylglucosamine 4,6-dehydratase: YSS_07020.
Step 2: UDP-2-acetamido-2,6-dideoxy-beta-L-arabino-hexos-4-ulose => UDP-4-amino-4,6-dideoxy-N-acetyl-beta-L-altrosamine. UDP-4-amino-4,6-dideoxy-N-acetyl-beta-L-altrosamine + 2-Oxoglutarate <=> UDP-2-acetamido-2,6-dideoxy-beta-L-arabino-hexos-4-ulose + L-Glutamate (R09825, EC 2.6.1.92). Catalysed by UDP-4-amino-4,6-dideoxy-L-N-acetyl-beta-L-altrosamine transaminase: YSS_07025.
Step 3: UDP-4-amino-4,6-dideoxy-N-acetyl-beta-L-altrosamine => UDP-2,4-bis(acetamido)-2,4,6-trideoxy-beta-L-altropyranose. UDP-4-amino-4,6-dideoxy-N-acetyl-beta-L-altrosamine + Acetyl-CoA <=> UDP-2,4-bis(acetamido)-2,4,6-trideoxy-beta-L-altropyranose + CoA (R09842, EC 2.3.1.202). Catalysed by UDP-4-amino-4,6-dideoxy-N-acetyl-beta-L-altrosamine N-acetyltransferase: YSS_07135.
Step 4: UDP-2,4-bis(acetamido)-2,4,6-trideoxy-beta-L-altropyranose => 2,4-Bis(acetamido)-2,4,6-trideoxy-beta-L-altropyranose. UDP-2,4-bis(acetamido)-2,4,6-trideoxy-beta-L-altropyranose + H2O <=> 2,4-Bis(acetamido)-2,4,6-trideoxy-beta-L-altropyranose + UDP (R09834, EC 3.6.1.57). Catalysed by UDP-2,4-diacetamido-2,4,6-trideoxy-beta-L-altropyranose hydrolase: YSS_07130.
Step 5: 2,4-Bis(acetamido)-2,4,6-trideoxy-beta-L-altropyranose => Pseudaminic acid. 2,4-Bis(acetamido)-2,4,6-trideoxy-beta-L-altropyranose + Phosphoenolpyruvate + H2O <=> Pseudaminic acid + Orthophosphate (R09841, EC 2.5.1.97). Catalysed by pseudaminic acid synthase: YSS_07155.
Step 6: Pseudaminic acid => CMP-pseudaminic acid. Pseudaminic acid + CTP <=> CMP-pseudaminic acid + Diphosphate (R09843, EC 2.7.7.81). Catalysed by pseudaminic acid cytidylyltransferase: YSS_07125.

[CMP-KDO biosynthesis, ribulose-5P => CMP-KDO (module M00063, complete in this genome)]
Step 1: D-Ribulose 5-phosphate => D-Arabinose 5-phosphate. D-Arabinose 5-phosphate <=> D-Ribulose 5-phosphate (R01530, EC 5.3.1.13). Catalysed by arabinose-5-phosphate isomerase: YSS_07720.
Step 2: D-Arabinose 5-phosphate => 3-Deoxy-D-manno-octulosonate 8-phosphate. 3-Deoxy-D-manno-octulosonate 8-phosphate + Orthophosphate <=> Phosphoenolpyruvate + D-Arabinose 5-phosphate + H2O (R03254, EC 2.5.1.55). Catalysed by 2-dehydro-3-deoxyphosphooctonate aldolase (KDO 8-P synthase): YSS_01695.
Step 3: 3-Deoxy-D-manno-octulosonate 8-phosphate => 3-Deoxy-D-manno-octulosonate. 3-Deoxy-D-manno-octulosonate 8-phosphate + H2O <=> 3-Deoxy-D-manno-octulosonate + Orthophosphate (R03350, EC 3.1.3.45). Catalysed by 3-deoxy-D-manno-octulosonate 8-phosphate phosphatase (KDO 8-P phosphatase): YSS_02970.
Step 4: 3-Deoxy-D-manno-octulosonate => CMP-3-deoxy-D-manno-octulosonate. CTP + 3-Deoxy-D-manno-octulosonate <=> Diphosphate + CMP-3-deoxy-D-manno-octulosonate (R03351, EC 2.7.7.38). Catalysed by 3-deoxy-manno-octulosonate cytidylyltransferase (CMP-KDO synthetase): YSS_04070.

[UDP-BacNAc4NAc biosynthesis, UDP-GlcNAc => UDP-BacNAc4NAc (module M01010, complete in this genome)]
Step 1: UDP-N-acetyl-alpha-D-glucosamine => UDP-2-acetamido-4-dehydro-2,6-dideoxyglucose. UDP-N-acetyl-alpha-D-glucosamine <=> UDP-2-acetamido-4-dehydro-2,6-dideoxyglucose + H2O (R10266, EC 4.2.1.135). Catalysed by UDP-N-acetylglucosamine 4,6-dehydratase: YSS_06070.
Step 2: UDP-2-acetamido-4-dehydro-2,6-dideoxyglucose => UDP-2-acetamido-4-amino-2,4,6-trideoxy-alpha-D-glucose. UDP-2-acetamido-4-amino-2,4,6-trideoxy-alpha-D-glucose + 2-Oxoglutarate <=> UDP-2-acetamido-4-dehydro-2,6-dideoxyglucose + L-Glutamate (R04529, EC 2.6.1.34). Catalysed by UDP-N-acetylbacillosamine transaminase: YSS_06075.
Step 3: UDP-2-acetamido-4-amino-2,4,6-trideoxy-alpha-D-glucose => UDP-N,N'-diacetylbacillosamine. UDP-2-acetamido-4-amino-2,4,6-trideoxy-alpha-D-glucose + Acetyl-CoA <=> UDP-N,N'-diacetylbacillosamine + CoA (R10099, EC 2.3.1.203). Catalysed by UDP-N-acetylbacillosamine N-acetyltransferase: YSS_06080.

[CMP-Leg5Ac7Ac biosynthesis, UDP-BacNAc4NAc => CMP-Leg5Ac7Ac (module M01011, complete in this genome)]
Step 1: UDP-N,N'-diacetylbacillosamine => 2,4-Diacetamido-2,4,6-trideoxy-D-mannopyranose. UDP-N,N'-diacetylbacillosamine + H2O <=> UDP + 2,4-Diacetamido-2,4,6-trideoxy-D-mannopyranose (R10187, EC 3.2.1.184). Catalysed by GDP/UDP-N,N'-diacetylbacillosamine 2-epimerase (hydrolysing): YSS_07205.
Step 2: 2,4-Diacetamido-2,4,6-trideoxy-D-mannopyranose => N,N'-Diacetyllegionaminate. 2,4-Diacetamido-2,4,6-trideoxy-D-mannopyranose + Phosphoenolpyruvate + H2O <=> N,N'-Diacetyllegionaminate + Orthophosphate (R10304, EC 2.5.1.101). Catalysed by N,N'-diacetyllegionaminate synthase: YSS_07200.
Step 3: N,N'-Diacetyllegionaminate => CMP-N,N'-diacetyllegionaminate. CTP + N,N'-Diacetyllegionaminate <=> CMP-N,N'-diacetyllegionaminate + Diphosphate (R10182, EC 2.7.7.82). Catalysed by CMP-N,N'-diacetyllegionaminic acid synthase: YSS_06180, YSS_07220, YSS_07635.

[ADP-LDmanHep biosynthesis, sedoheptulose-7P => ADP-LDmanHep (module M00064, partly present)]
Step 1: Sedoheptulose 7-phosphate <=> D-glycero-beta-D-manno-Heptose 7-phosphate (R05645, EC 5.3.1.28). Catalysed by D-sedoheptulose 7-phosphate isomerase: YSS_06205.
Step 2: D-glycero-beta-D-manno-Heptose 7-phosphate => D-glycero-beta-D-manno-Heptose 1,7-bisphosphate. ATP + D-glycero-beta-D-manno-Heptose 7-phosphate <=> ADP + D-glycero-beta-D-manno-Heptose 1,7-bisphosphate (R05646, EC 2.7.1.167). Catalysed by D-beta-D-heptose 7-phosphate kinase / D-beta-D-heptose 1-phosphate adenosyltransferase: YSS_06210.
Step 3: D-glycero-beta-D-manno-Heptose 1,7-bisphosphate => D-glycero-beta-D-manno-Heptose 1-phosphate. Reaction R05647. No gene is listed for this step.
Step 4: D-glycero-beta-D-manno-Heptose 1-phosphate => ADP-D-glycero-beta-D-manno-heptose. ATP + D-glycero-beta-D-manno-Heptose 1-phosphate <=> Diphosphate + ADP-D-glycero-beta-D-manno-heptose (R05644, EC 2.7.7.70). Catalysed by D-beta-D-heptose 7-phosphate kinase / D-beta-D-heptose 1-phosphate adenosyltransferase: YSS_06210.
Step 5: ADP-D-glycero-beta-D-manno-heptose <=> ADP-L-glycero-beta-D-manno-heptose (R05176, EC 5.1.3.20). Catalysed by ADP-L-glycero-D-manno-heptose 6-epimerase: YSS_06215.

[UDP-Glc biosynthesis, Glc => UDP-Glc (module M00549, partly present)]
Step 1: alpha-D-Glucose => alpha-D-Glucose 6-phosphate. Reaction R01786 or R02189. No gene is listed for this step.
Step 2: alpha-D-Glucose 6-phosphate => D-Glucose 1-phosphate. D-Glucose 1-phosphate <=> alpha-D-Glucose 6-phosphate (R00959, EC 5.4.2.2). Catalysed by phosphomannomutase / phosphoglucomutase: YSS_07580.
Step 3: D-Glucose 1-phosphate => UDP-glucose. UTP + D-Glucose 1-phosphate <=> Diphosphate + UDP-glucose (R00289, EC 2.7.7.9). Catalysed by UTP--glucose-1-phosphate uridylyltransferase: YSS_08235.

[CMP-Neu5Ac biosynthesis, bacteria, UDP-GlcNAc => CMP-Neu5Ac (module M00922, partly present)]
Step 1: UDP-N-acetyl-alpha-D-glucosamine => N-Acetyl-D-mannosamine. UDP-N-acetyl-alpha-D-glucosamine + H2O <=> N-Acetyl-D-mannosamine + UDP (R00414, EC 3.2.1.183). Catalysed by UDP-N-acetylglucosamine 2-epimerase (hydrolysing): YSS_06170, YSS_07640.
Step 2: N-Acetyl-D-mannosamine => N-Acetylneuraminate. N-Acetylneuraminate + Orthophosphate <=> N-Acetyl-D-mannosamine + Phosphoenolpyruvate + H2O (R01804, EC 2.5.1.56). Catalysed by N-acetylneuraminate synthase: YSS_06165, YSS_07645.
Step 3: N-Acetylneuraminate <=> CMP-N-acetylneuraminate. Reaction R01117. No gene is listed for this step.

[Further reactions]
N-Acetyl-D-mannosamine 6-phosphate => N-Acetylneuraminate 9-phosphate. N-Acetylneuraminate 9-phosphate + Orthophosphate <=> N-Acetyl-D-mannosamine 6-phosphate + Phosphoenolpyruvate + H2O (R04435, EC 2.5.1.56). Catalysed by N-acetylneuraminate synthase: YSS_06165, YSS_07645.
UDP-2-acetamido-2-deoxy-alpha-D-ribo-hex-3-uluronate => UDP-2-acetamido-3-amino-2,3-dideoxy-alpha-D-glucuronate. UDP-2-acetamido-2-deoxy-alpha-D-ribo-hex-3-uluronate + L-Glutamate <=> UDP-2-acetamido-3-amino-2,3-dideoxy-alpha-D-glucuronate + 2-Oxoglutarate (R10141, EC 2.6.1.98). Catalysed by UDP-2-acetamido-2-deoxy-ribo-hexuluronate aminotransferase: YSS_02340.
D-Mannose 6-phosphate <=> D-Mannose 1-phosphate (R01818, EC 5.4.2.8). Catalysed by phosphomannomutase / phosphoglucomutase: YSS_07580.
Sedoheptulose 7-phosphate <=> D-glycero-alpha-D-manno-Heptose 7-phosphate (R09769, EC 5.3.1.28). Catalysed by D-sedoheptulose 7-phosphate isomerase: YSS_06205.
UDP-glucose <=> UDP-alpha-D-galactose (R00291, EC 5.1.3.2). Catalysed by UDP-glucose 4-epimerase: YSS_06120.
alpha-D-Glucose 6-phosphate <=> D-Fructose 6-phosphate (R13199, EC 5.3.1.9). Catalysed by glucose-6-phosphate isomerase: YSS_08230.

[Modules complete in this genome]
CMP-KDO biosynthesis, ribulose-5P => CMP-KDO (M00063)
UDP-GlcNAc biosynthesis, prokaryotes, Fru-6P => UDP-GlcNAc (M00909)
UDP-MurNAc biosynthesis, Fru-6P => UDP-MurNAc (M00995)
CMP-Pse5Ac7Ac biosynthesis, UDP-GlcNAc => CMP-Pse5Ac7Ac (M01007)
UDP-BacNAc4NAc biosynthesis, UDP-GlcNAc => UDP-BacNAc4NAc (M01010)
CMP-Leg5Ac7Ac biosynthesis, UDP-BacNAc4NAc => CMP-Leg5Ac7Ac (M01011)
